Cardiolipin Biosynthesis CL(10:0/12:0/18:0/26:0) (SMP0003059, PW003857)

Organism: Saccharomyces cerevisiae
Category: Metabolite Pathway / Metabolic

Summary
The biosynthesis of cardiolipin (CL) begins in the endoplasmic reticulum. Glycerone phosphate interacts with an NADPH resulting in the release of NADP and glycerol 3-phosphate. Glycerol 3-phosphate reacts with glycerol-3-phosphate O-acyltransferase resulting in the release of 1-acyl-sn-glycerol 3-phosphate (lysophosphatidic acid or LysoPA). The resulting compound reacts with an acyl-CoA via lysophosphatidate acyltransferase, resulting in the release of a phosphatidic acid (PA or 1,2-diacyl-sn-glycerol 3-phosphate). Phosphatidic acid is transported to the mitochondrial outer membrane. Once in, it gets transported into the mitochondrial inner membrane. The phosphatidic acid reacts with cytidine triphosphate through a phosphatidate cytidyltransferase resulting in the release of a CDP-diacylglycerol (CDP-DG). The resulting compound reacts with a glycerol 3-phosphate through a CDP-diacylglycerol-glycerol-3-phosphate 3-phosphatidyltransferase resulting in the release of cytidine monophosphate and phosphatidylglycerophosphate (PGP). PGP reacts with phosphatidylglycerophosphatase GEP4 resulting in the release of phosphatidylglycerol (PG). PG reacts with a CDP-DG through a cardiolipin synthase resulting in the release of CL and cytidine monophosphate. Cardiolipin remodelling begins with the removal of an acyl chain to form 1-monolysocardiolipin (1-MLCL) via the lipase Cld1p. This is followed by the enzyme Taz1p transferring an acyl chain from a phospholipid (e.g. phosphatidylcholine) to reform cardiolipin.

Reactions and transport
1. Hydrogen Ion + Glycerone phosphate + NADPH => NADP + Glycerol 3-phosphate
2. (2E)-Hexadecenoyl-CoA + Glycerol 3-phosphate => Coenzyme A + 1-palmitoylglycerol 3-phosphate; enzyme: Glycerol-3-phosphate O-acyltransferase (GPT2, SCT1)
3. Palmityl-CoA + 1-palmitoylglycerol 3-phosphate => Coenzyme A + PA(10:0/12:0); enzyme: oleoyl-CoA: lysophosphatidate acyltransferase (LOA1, ALE1, TGL4, SLC1, TGL5)
4. Transport: PA(10:0/12:0) [Endoplasmic Reticulum] => PA(10:0/12:0) [Mitochondrial Outer Membrane]; transporter: ERMES COMPLEX (MMM1, MDM12, MDM10, MDM34)
5. Transport: PA(10:0/12:0) [Mitochondrial Outer Membrane] => PA(10:0/12:0) [Inner Membrane]; transporter: Ups1/Mdm35p heterodimer (UPS1, MDM35)
6. PA(10:0/12:0) + Cytidine triphosphate + Hydrogen Ion => CDP-DG(10:0/12:0) + Pyrophosphate; enzyme: Phosphatidate cytidylyltransferase (CDS1, TAM41); EC 2.7.7.41
7. CDP-DG(10:0/12:0) + Glycerol 3-phosphate => Cytidine monophosphate + PGP(16:0/16:0) + Hydrogen Ion; enzyme: CDP-diacylglycerol--glycerol-3-phosphate 3-phosphatidyltransferase (PGS1); EC 2.7.8.5
8. Water + PGP(16:0/16:0) => PG(16:0/16:0) + Phosphate; enzyme: Phosphatidylglycerophosphatase GEP4, mitochondrial (GEP4); EC 3.1.3.27
9. PG(16:0/16:0) + CDP-DG(18:0/26:0) => Cytidine monophosphate + Hydrogen Ion + CL(10:0/12:0/18:0/26:0); enzyme: Cardiolipin synthase (CMP-forming) (CRD1); EC 2.7.8.41
10. CL(10:0/12:0/18:0/26:0) => CL(10:0/12:0/18:0/26:0) (the change is not specified)
11. CL(10:0/12:0/18:0/26:0) => 1-MLCL(0:0/12:0/18:0/26:0); enzyme: lipase Cldp1 (CENPK1137D_3078)
12. 1-MLCL(0:0/12:0/18:0/26:0) => 2-MLCL(12:0/18:0/26:0/0:0)
13. 2-MLCL(12:0/18:0/26:0/0:0) => 2-MLCL(12:0/18:0/26:0/0:0) (the change is not specified)
14. 2-MLCL(12:0/18:0/26:0/0:0) => CL(10:0/12:0/18:0/26:0); enzyme: transacylase Taz1p (CENPK1137D_1833)

Proteins
Glycerol-3-phosphate O-acyltransferase 2 (GPT2, P36148); Glycerol-3-phosphate O-acyltransferase 1 (SCT1, P32784); acyl-CoA:lyso-phospholipid acyltransferase (ALE1, Q08548); Probable 1-acyl-sn-glycerol-3-phosphate acyltransferase (SLC1, P33333); Lipase 4 (TGL4, P36165); Lysophosphatidic acid:oleoyl-CoA acyltransferase 1 (LOA1, Q06508); Lipase 5 (TGL5, Q12043); CDP-diacylglycerol--glycerol-3-phosphate 3-phosphatidyltransferase (PGS1, P25578); Phosphatidate cytidylyltransferase, mitochondrial (TAM41, P53230); Phosphatidylglycerophosphatase GEP4, mitochondrial (GEP4, P38812); Protein UPS1, mitochondrial (UPS1, Q05776); Mitochondrial distribution and morphology protein 34 (MDM34, P53083); Phosphatidate cytidylyltransferase (CDS1, P38221); Mitochondrial distribution and morphology protein 35 (MDM35, O60200); Maintenance of mitochondrial morphology protein 1 (MMM1, P41800); Mitochondrial distribution and morphology protein 10 (MDM10, P18409); Mitochondrial distribution and morphology protein 12 (MDM12, Q92328); Cardiolipin synthase (CMP-forming) (CRD1, Q07560); lipase Cldp1 (CENPK1137D_3078, N1P9W4); transacylase Taz1p (CENPK1137D_1833, N1NWI7)

Metabolites
(2E)-Hexadecenoyl-CoA; 1-MLCL(0:0/12:0/18:0/26:0); 1-palmitoylglycerol 3-phosphate; 2-MLCL(12:0/18:0/26:0/0:0); CDP-DG(10:0/12:0); CDP-DG(18:0/26:0); CL(10:0/12:0/18:0/26:0); Coenzyme A; Cytidine monophosphate; Cytidine triphosphate; Glycerol 3-phosphate; Glycerone phosphate; Hydrogen Ion; NADP; NADPH; PA(10:0/12:0); PG(16:0/16:0); PGP(16:0/16:0); Palmityl-CoA; Phosphate; Pyrophosphate; Water

References
PMID 8196651, PMID 7961476, PMID 15210723, PMID 7476212, PMID 8789261, PMID 9169874, PMID 11544256, PMID 8196765, PMID 24374639, PMID 7608137, PMID 1332308, PMID 8972579, PMID 8203164